filtered-Reactions.tbl (DriesClose/Validation-PaRMMoSaHN), a genome-scale metabolic model of an organism or community that the file does not name: subsystems with one or two reactions (part 2 of 3)

L-tryptophan degradation VIII (to tryptophol)
1. L-Tryptophan:2-oxoglutarate aminotransferase, EC 2.6.1.1, 2.6.1.57, 2.6.1.27
   2-Oxoglutarate + L-Tryptophan ⇌ L-Glutamate + Indolepyruvate  (cytosol)
   Genes: BPNJPA_14310
2. 5-Hydroxy-L-tryptophan:2-oxoglutarate aminotransferase, EC 2.6.1.1, 2.6.1.57, 2.6.1.27
   2-Oxoglutarate + 5-Hydroxy-L-tryptophan ⇌ L-Glutamate + 5-Hydroxyindolepyruvate  (cytosol)
   Genes: BPNJPA_14310

indole-3-acetate biosynthesis VI (bacteria)
1. L-Tryptophan:2-oxoglutarate aminotransferase, EC 2.6.1.1, 2.6.1.57, 2.6.1.27
   2-Oxoglutarate + L-Tryptophan ⇌ L-Glutamate + Indolepyruvate  (cytosol)
   Genes: BPNJPA_14310
2. 5-Hydroxy-L-tryptophan:2-oxoglutarate aminotransferase, EC 2.6.1.1, 2.6.1.57, 2.6.1.27
   2-Oxoglutarate + 5-Hydroxy-L-tryptophan ⇌ L-Glutamate + 5-Hydroxyindolepyruvate  (cytosol)
   Genes: BPNJPA_14310

(S)-reticuline biosynthesis I
1. L-Tryptophan:2-oxoglutarate aminotransferase, EC 2.6.1.1, 2.6.1.57, 2.6.1.27
   2-Oxoglutarate + L-Tryptophan ⇌ L-Glutamate + Indolepyruvate  (cytosol)
   Genes: BPNJPA_14310
2. 5-Hydroxy-L-tryptophan:2-oxoglutarate aminotransferase, EC 2.6.1.1, 2.6.1.57, 2.6.1.27
   2-Oxoglutarate + 5-Hydroxy-L-tryptophan ⇌ L-Glutamate + 5-Hydroxyindolepyruvate  (cytosol)
   Genes: BPNJPA_14310

rosmarinic acid biosynthesis I
1. L-Tryptophan:2-oxoglutarate aminotransferase, EC 2.6.1.1, 2.6.1.57, 2.6.1.27
   2-Oxoglutarate + L-Tryptophan ⇌ L-Glutamate + Indolepyruvate  (cytosol)
   Genes: BPNJPA_14310
2. 5-Hydroxy-L-tryptophan:2-oxoglutarate aminotransferase, EC 2.6.1.1, 2.6.1.57, 2.6.1.27
   2-Oxoglutarate + 5-Hydroxy-L-tryptophan ⇌ L-Glutamate + 5-Hydroxyindolepyruvate  (cytosol)
   Genes: BPNJPA_14310

L-tyrosine degradation II
1. L-Tryptophan:2-oxoglutarate aminotransferase, EC 2.6.1.1, 2.6.1.57, 2.6.1.27
   2-Oxoglutarate + L-Tryptophan ⇌ L-Glutamate + Indolepyruvate  (cytosol)
   Genes: BPNJPA_14310
2. 5-Hydroxy-L-tryptophan:2-oxoglutarate aminotransferase, EC 2.6.1.1, 2.6.1.57, 2.6.1.27
   2-Oxoglutarate + 5-Hydroxy-L-tryptophan ⇌ L-Glutamate + 5-Hydroxyindolepyruvate  (cytosol)
   Genes: BPNJPA_14310

indole-3-acetate biosynthesis II
1. L-Tryptophan:2-oxoglutarate aminotransferase, EC 2.6.1.1, 2.6.1.57, 2.6.1.27
   2-Oxoglutarate + L-Tryptophan ⇌ L-Glutamate + Indolepyruvate  (cytosol)
   Genes: BPNJPA_14310
2. 5-Hydroxy-L-tryptophan:2-oxoglutarate aminotransferase, EC 2.6.1.1, 2.6.1.57, 2.6.1.27
   2-Oxoglutarate + 5-Hydroxy-L-tryptophan ⇌ L-Glutamate + 5-Hydroxyindolepyruvate  (cytosol)
   Genes: BPNJPA_14310

4-hydroxyphenylpyruvate biosynthesis
1. L-Tryptophan:2-oxoglutarate aminotransferase, EC 2.6.1.1, 2.6.1.57, 2.6.1.27
   2-Oxoglutarate + L-Tryptophan ⇌ L-Glutamate + Indolepyruvate  (cytosol)
   Genes: BPNJPA_14310
2. 5-Hydroxy-L-tryptophan:2-oxoglutarate aminotransferase, EC 2.6.1.1, 2.6.1.57, 2.6.1.27
   2-Oxoglutarate + 5-Hydroxy-L-tryptophan ⇌ L-Glutamate + 5-Hydroxyindolepyruvate  (cytosol)
   Genes: BPNJPA_14310

L-tyrosine degradation IV (to 4-methylphenol)
1. L-Tryptophan:2-oxoglutarate aminotransferase, EC 2.6.1.1, 2.6.1.57, 2.6.1.27
   2-Oxoglutarate + L-Tryptophan ⇌ L-Glutamate + Indolepyruvate  (cytosol)
   Genes: BPNJPA_14310
2. 5-Hydroxy-L-tryptophan:2-oxoglutarate aminotransferase, EC 2.6.1.1, 2.6.1.57, 2.6.1.27
   2-Oxoglutarate + 5-Hydroxy-L-tryptophan ⇌ L-Glutamate + 5-Hydroxyindolepyruvate  (cytosol)
   Genes: BPNJPA_14310

atromentin biosynthesis
1. L-Tryptophan:2-oxoglutarate aminotransferase, EC 2.6.1.1, 2.6.1.57, 2.6.1.27
   2-Oxoglutarate + L-Tryptophan ⇌ L-Glutamate + Indolepyruvate  (cytosol)
   Genes: BPNJPA_14310
2. 5-Hydroxy-L-tryptophan:2-oxoglutarate aminotransferase, EC 2.6.1.1, 2.6.1.57, 2.6.1.27
   2-Oxoglutarate + 5-Hydroxy-L-tryptophan ⇌ L-Glutamate + 5-Hydroxyindolepyruvate  (cytosol)
   Genes: BPNJPA_14310

L-tyrosine degradation V (Stickland reaction)
1. L-Tryptophan:2-oxoglutarate aminotransferase, EC 2.6.1.1, 2.6.1.57, 2.6.1.27
   2-Oxoglutarate + L-Tryptophan ⇌ L-Glutamate + Indolepyruvate  (cytosol)
   Genes: BPNJPA_14310
2. 5-Hydroxy-L-tryptophan:2-oxoglutarate aminotransferase, EC 2.6.1.1, 2.6.1.57, 2.6.1.27
   2-Oxoglutarate + 5-Hydroxy-L-tryptophan ⇌ L-Glutamate + 5-Hydroxyindolepyruvate  (cytosol)
   Genes: BPNJPA_14310

L-tryptophan degradation IV (via indole-3-lactate)
1. L-Tryptophan:2-oxoglutarate aminotransferase, EC 2.6.1.1, 2.6.1.57, 2.6.1.27
   2-Oxoglutarate + L-Tryptophan ⇌ L-Glutamate + Indolepyruvate  (cytosol)
   Genes: BPNJPA_14310
2. 5-Hydroxy-L-tryptophan:2-oxoglutarate aminotransferase, EC 2.6.1.1, 2.6.1.57, 2.6.1.27
   2-Oxoglutarate + 5-Hydroxy-L-tryptophan ⇌ L-Glutamate + 5-Hydroxyindolepyruvate  (cytosol)
   Genes: BPNJPA_14310

L-tyrosine degradation I
1. L-Tryptophan:2-oxoglutarate aminotransferase, EC 2.6.1.1, 2.6.1.57, 2.6.1.27
   2-Oxoglutarate + L-Tryptophan ⇌ L-Glutamate + Indolepyruvate  (cytosol)
   Genes: BPNJPA_14310
2. 5-Hydroxy-L-tryptophan:2-oxoglutarate aminotransferase, EC 2.6.1.1, 2.6.1.57, 2.6.1.27
   2-Oxoglutarate + 5-Hydroxy-L-tryptophan ⇌ L-Glutamate + 5-Hydroxyindolepyruvate  (cytosol)
   Genes: BPNJPA_14310

PWY-8017-2
1. L-Tryptophan:2-oxoglutarate aminotransferase, EC 2.6.1.1, 2.6.1.57, 2.6.1.27
   2-Oxoglutarate + L-Tryptophan ⇌ L-Glutamate + Indolepyruvate  (cytosol)
   Genes: BPNJPA_14310
2. 5-Hydroxy-L-tryptophan:2-oxoglutarate aminotransferase, EC 2.6.1.1, 2.6.1.57, 2.6.1.27
   2-Oxoglutarate + 5-Hydroxy-L-tryptophan ⇌ L-Glutamate + 5-Hydroxyindolepyruvate  (cytosol)
   Genes: BPNJPA_14310

L-histidine degradation V
1. (S)-Lactate:NAD+ oxidoreductase, EC 1.1.1.27
   NAD + L-Lactate ⇌ Pyruvate + H+ + NADH  (cytosol)
   Genes: BPNJPA_02270
2. 3-Mercaptolactate:NAD+ oxidoreductase, EC 1.1.1.27
   NAD + 3-Mercaptolactate ⇌ H+ + NADH + Mercaptopyruvate  (cytosol)
   Genes: BPNJPA_02270

pyruvate fermentation to lactate
1. (S)-Lactate:NAD+ oxidoreductase, EC 1.1.1.27
   NAD + L-Lactate ⇌ Pyruvate + H+ + NADH  (cytosol)
   Genes: BPNJPA_02270
2. 3-Mercaptolactate:NAD+ oxidoreductase, EC 1.1.1.27
   NAD + 3-Mercaptolactate ⇌ H+ + NADH + Mercaptopyruvate  (cytosol)
   Genes: BPNJPA_02270

L-lysine biosynthesis IV
1. N6-(L-1,3-Dicarboxypropyl)-L-lysine:NAD+ oxidoreductase (L-lysine-forming), EC 1.5.1.7
   H2O + NAD + Saccharopine ⇌ H+ + NADH + 2-Oxoglutarate + L-Lysine  (cytosol)
   Genes: BPNJPA_14575
2. N6-(L-1,3-Dicarboxypropyl)-L-lysine:NADP+ oxidoreductase, EC 1.5.1.10
   H2O + NADP + Saccharopine ⇌ H+ + L-Glutamate + NADPH + 2-Aminoadipate 6-semialdehyde  (cytosol)
   Genes: BPNJPA_14575

jadomycin biosynthesis
1. Acetyl-CoA:carbon-dioxide ligase (ADP-forming), EC 6.4.1.2
   ATP + Acetyl-CoA + H2CO3 → H+ + ADP + Phosphate + Malonyl-CoA  (cytosol)
   Genes: BPNJPA_01085 and BPNJPA_07110

N-acetylglucosamine degradation I
1. D-glucosamine-6-phosphate aminohydrolase (ketol isomerizing), EC 3.5.99.6, 5.3.1.10
   H2O + D-Glucosamine phosphate → NH3 + D-fructose-6-phosphate  (cytosol)
   Genes: BPNJPA_03075
2. D-glucosamine-6-phosphate aminohydrolase (ketol isomerizing), EC 3.5.99.6, 5.3.1.10
   H2O + D-Glucosamine phosphate → NH3 + 6-O-phosphonato-beta-D-fructofuranose  (cytosol)
   Genes: BPNJPA_03075

chitin degradation I (archaea)
1. D-glucosamine-6-phosphate aminohydrolase (ketol isomerizing), EC 3.5.99.6, 5.3.1.10
   H2O + D-Glucosamine phosphate → NH3 + D-fructose-6-phosphate  (cytosol)
   Genes: BPNJPA_03075
2. D-glucosamine-6-phosphate aminohydrolase (ketol isomerizing), EC 3.5.99.6, 5.3.1.10
   H2O + D-Glucosamine phosphate → NH3 + 6-O-phosphonato-beta-D-fructofuranose  (cytosol)
   Genes: BPNJPA_03075

L-cysteine degradation II
1. L-Cysteine hydrogen-sulfide-lyase (deaminating; pyruvate-forming), EC 4.4.1.1, 4.2.1.15
   H2O + L-Cysteine → Pyruvate + H+ + NH3 + H2S  (cytosol)
   Genes: BPNJPA_09045 or BPNJPA_14750

CDP-diacylglycerol biosynthesis II
1. sn-Glycerol-3-phosphate:NAD+ 2-oxidoreductase, EC 1.1.1.8
   H+ + NADH + Glycerone-phosphate → NAD + Glycerol-3-phosphate  (cytosol)
   Genes: BPNJPA_08520
2. sn-Glycerol-3-phosphate:NADP+ 2-oxidoreductase, EC 1.1.1.94
   H+ + NADPH + Glycerone-phosphate → NADP + Glycerol-3-phosphate  (cytosol)
   Genes: BPNJPA_08520

CDP-diacylglycerol biosynthesis I
1. sn-Glycerol-3-phosphate:NAD+ 2-oxidoreductase, EC 1.1.1.8
   H+ + NADH + Glycerone-phosphate → NAD + Glycerol-3-phosphate  (cytosol)
   Genes: BPNJPA_08520
2. sn-Glycerol-3-phosphate:NADP+ 2-oxidoreductase, EC 1.1.1.94
   H+ + NADPH + Glycerone-phosphate → NADP + Glycerol-3-phosphate  (cytosol)
   Genes: BPNJPA_08520

CDP-diacylglycerol biosynthesis III
1. sn-Glycerol-3-phosphate:NAD+ 2-oxidoreductase, EC 1.1.1.8
   H+ + NADH + Glycerone-phosphate → NAD + Glycerol-3-phosphate  (cytosol)
   Genes: BPNJPA_08520
2. sn-Glycerol-3-phosphate:NADP+ 2-oxidoreductase, EC 1.1.1.94
   H+ + NADPH + Glycerone-phosphate → NADP + Glycerol-3-phosphate  (cytosol)
   Genes: BPNJPA_08520

phosphatidate biosynthesis (yeast)
1. sn-Glycerol-3-phosphate:NAD+ 2-oxidoreductase, EC 1.1.1.8
   H+ + NADH + Glycerone-phosphate → NAD + Glycerol-3-phosphate  (cytosol)
   Genes: BPNJPA_08520

glycerol-3-phosphate shuttle
1. sn-Glycerol-3-phosphate:NAD+ 2-oxidoreductase, EC 1.1.1.8
   H+ + NADH + Glycerone-phosphate → NAD + Glycerol-3-phosphate  (cytosol)
   Genes: BPNJPA_08520

glycerol degradation I
1. ATP:glycerol 3-phosphotransferase, EC 2.7.1.30
   ATP + Glycerol → H+ + ADP + Glycerol-3-phosphate  (cytosol)
   Genes: BPNJPA_04485 or BPNJPA_13585

L-cysteine biosynthesis VIII (Thermococcus kodakarensis)
1. O3-acetyl-L-serine:hydrogen-sulfide 2-amino-2-carboxyethyltransferase, EC 2.5.1.47
   H2S + O-Acetyl-L-serine → Acetate + L-Cysteine  (cytosol)
   Genes: BPNJPA_09560

PWY-8359
1. L-cysteine hydrogen-sulfide-lyase (adding sulfite; L-cysteate-forming), EC 4.4.1.10
   L-Cysteine + Sulfite → H+ + H2S + L-Cysteate  (cytosol)
   Genes: BPNJPA_14750

putrescine degradation IV
1. 3-aminopropanal:NAD+ oxidoreductase, EC 1.2.1.3, 1.1.1.70
   2 H+ + NADH + beta-Alanine ⇌ H2O + NAD + 3-Aminopropanal  (cytosol)
   Genes: BPNJPA_01710 or BPNJPA_01715 or BPNJPA_14555
2. 4-aminobutanal:NAD+ 1-oxidoreductase, EC 1.2.1.3, 1.1.1.70
   H2O + NAD + 4-Aminobutanal → 2 H+ + NADH + GABA  (cytosol)
   Genes: BPNJPA_01710 or BPNJPA_01715 or BPNJPA_14555

putrescine degradation V
1. 3-aminopropanal:NAD+ oxidoreductase, EC 1.2.1.3, 1.1.1.70
   2 H+ + NADH + beta-Alanine ⇌ H2O + NAD + 3-Aminopropanal  (cytosol)
   Genes: BPNJPA_01710 or BPNJPA_01715 or BPNJPA_14555
2. 4-aminobutanal:NAD+ 1-oxidoreductase, EC 1.2.1.3, 1.1.1.70
   H2O + NAD + 4-Aminobutanal → 2 H+ + NADH + GABA  (cytosol)
   Genes: BPNJPA_01710 or BPNJPA_01715 or BPNJPA_14555

nicotine degradation I (pyridine pathway)
1. beta-alanine:2-oxoglutarate aminotransferase, EC 2.6.1.19
   2-Oxoglutarate + beta-Alanine ⇌ L-Glutamate + 3-Oxopropanoate  (cytosol)
2. 4-Aminobutanoate:2-oxoglutarate aminotransferase, EC 2.6.1.19
   2-Oxoglutarate + GABA ⇌ L-Glutamate + 4-Oxobutanoate  (cytosol)
   Genes: BPNJPA_09905

4-aminobutanoate degradation I
1. beta-alanine:2-oxoglutarate aminotransferase, EC 2.6.1.19
   2-Oxoglutarate + beta-Alanine ⇌ L-Glutamate + 3-Oxopropanoate  (cytosol)
2. 4-Aminobutanoate:2-oxoglutarate aminotransferase, EC 2.6.1.19
   2-Oxoglutarate + GABA ⇌ L-Glutamate + 4-Oxobutanoate  (cytosol)
   Genes: BPNJPA_09905

4-aminobutanoate degradation III
1. beta-alanine:2-oxoglutarate aminotransferase, EC 2.6.1.19
   2-Oxoglutarate + beta-Alanine ⇌ L-Glutamate + 3-Oxopropanoate  (cytosol)
2. 4-Aminobutanoate:2-oxoglutarate aminotransferase, EC 2.6.1.19
   2-Oxoglutarate + GABA ⇌ L-Glutamate + 4-Oxobutanoate  (cytosol)
   Genes: BPNJPA_09905

4-aminobutanoate degradation II
1. beta-alanine:2-oxoglutarate aminotransferase, EC 2.6.1.19
   2-Oxoglutarate + beta-Alanine ⇌ L-Glutamate + 3-Oxopropanoate  (cytosol)
2. 4-Aminobutanoate:2-oxoglutarate aminotransferase, EC 2.6.1.19
   2-Oxoglutarate + GABA ⇌ L-Glutamate + 4-Oxobutanoate  (cytosol)
   Genes: BPNJPA_09905

beta-alanine degradation I
1. beta-alanine:2-oxoglutarate aminotransferase, EC 2.6.1.19
   2-Oxoglutarate + beta-Alanine ⇌ L-Glutamate + 3-Oxopropanoate  (cytosol)

PWY-8120
1. beta-alanine:2-oxoglutarate aminotransferase, EC 2.6.1.19
   2-Oxoglutarate + beta-Alanine ⇌ L-Glutamate + 3-Oxopropanoate  (cytosol)

glycine betaine degradation II (mammalian)
1. 5,10-Methylenetetrahydrofolate:glycine hydroxymethyltransferase, EC 2.1.2.1
   H2O + Glycine + 5-10-Methylenetetrahydrofolate ⇌ L-Serine + Tetrahydrofolate  (cytosol)
   Genes: BPNJPA_09580
2. 5,10-methylenetetrahydromethanopterin:glycine hydroxymethyltransferase, EC 2.1.2.1
   L-Serine + H4MPT → H2O + Glycine + 5,10-Methylenetetrahydromethanopterin  (cytosol)
   Genes: BPNJPA_09580

glycine biosynthesis I
1. 5,10-Methylenetetrahydrofolate:glycine hydroxymethyltransferase, EC 2.1.2.1
   H2O + Glycine + 5-10-Methylenetetrahydrofolate ⇌ L-Serine + Tetrahydrofolate  (cytosol)
   Genes: BPNJPA_09580
2. 5,10-methylenetetrahydromethanopterin:glycine hydroxymethyltransferase, EC 2.1.2.1
   L-Serine + H4MPT → H2O + Glycine + 5,10-Methylenetetrahydromethanopterin  (cytosol)
   Genes: BPNJPA_09580

folate polyglutamylation
1. 5,10-Methylenetetrahydrofolate:glycine hydroxymethyltransferase, EC 2.1.2.1
   H2O + Glycine + 5-10-Methylenetetrahydrofolate ⇌ L-Serine + Tetrahydrofolate  (cytosol)
   Genes: BPNJPA_09580
2. 5,10-methylenetetrahydromethanopterin:glycine hydroxymethyltransferase, EC 2.1.2.1
   L-Serine + H4MPT → H2O + Glycine + 5,10-Methylenetetrahydromethanopterin  (cytosol)
   Genes: BPNJPA_09580

pyrimidine nucleobases salvage I
1. UMP:diphosphate phospho-alpha-D-ribosyltransferase, EC 2.4.2.9
   Uracil + PRPP → H+ + PPi + UMP  (cytosol)
   Genes: BPNJPA_03545

acridone alkaloid biosynthesis
1. chorismate pyruvate-lyase (amino-accepting; anthranilate-forming), EC 4.1.3.27
   NH3 + Chorismate → Pyruvate + H+ + H2O + Anthranilate  (cytosol)
   Genes: BPNJPA_02425 and BPNJPA_02430
2. Chorismate pyruvate-lyase (amino-accepting), EC 4.1.3.27
   L-Glutamine + Chorismate → Pyruvate + H+ + L-Glutamate + Anthranilate  (cytosol)
   Genes: BPNJPA_02425 and BPNJPA_02430

4-hydroxy-2(1H)-quinolone biosynthesis
1. chorismate pyruvate-lyase (amino-accepting; anthranilate-forming), EC 4.1.3.27
   NH3 + Chorismate → Pyruvate + H+ + H2O + Anthranilate  (cytosol)
   Genes: BPNJPA_02425 and BPNJPA_02430
2. Chorismate pyruvate-lyase (amino-accepting), EC 4.1.3.27
   L-Glutamine + Chorismate → Pyruvate + H+ + L-Glutamate + Anthranilate  (cytosol)
   Genes: BPNJPA_02425 and BPNJPA_02430

glycerol degradation V
1. glycerol:NAD+ 2-oxidoreductase, EC 1.1.1.6
   NAD + Glycerol ⇌ H+ + NADH + Glycerone  (cytosol)
   Genes: BPNJPA_05270 or BPNJPA_14010

glycerol degradation II
1. glycerol:NAD+ 2-oxidoreductase, EC 1.1.1.6
   NAD + Glycerol ⇌ H+ + NADH + Glycerone  (cytosol)
   Genes: BPNJPA_05270 or BPNJPA_14010

ribose phosphorylation
1. ATP:D-ribose 5-phosphotransferase, EC 2.7.1.15
   ATP + D-Ribose → H+ + ADP + ribose-5-phosphate  (cytosol)
   Genes: BPNJPA_14715
2. Deoxyribokinase, EC 2.7.1.15
   ATP + Thyminose → H+ + ADP + deoxyribose-5-phosphate  (cytosol)
   Genes: BPNJPA_14715

pyrimidine ribonucleosides salvage II
1. Uridine ribohydrolase, EC 3.2.2.3
   H2O + Uridine ⇌ Uracil + D-Ribose  (cytosol)
   Genes: BPNJPA_09785
2. Uridine ribohydrolase, EC 3.2.2.3
   H2O + Uridine ⇌ Uracil + beta-D-Ribofuranose  (cytosol)
   Genes: BPNJPA_09785

pyrimidine ribonucleosides salvage III
1. Uridine ribohydrolase, EC 3.2.2.3
   H2O + Uridine ⇌ Uracil + D-Ribose  (cytosol)
   Genes: BPNJPA_09785
2. Uridine ribohydrolase, EC 3.2.2.3
   H2O + Uridine ⇌ Uracil + beta-D-Ribofuranose  (cytosol)
   Genes: BPNJPA_09785

nitric oxide biosynthesis II (mammals)
1. L-Citrulline:L-aspartate ligase (AMP-forming), EC 6.3.4.5
   ATP + L-Aspartate + Citrulline → 2 H+ + AMP + PPi + L-Argininosuccinate  (cytosol)
   Genes: BPNJPA_09945
2. 2-(Nomega-L-arginino)succinate arginine-lyase (fumarate-forming), EC 4.3.2.1
   L-Argininosuccinate ⇌ L-Arginine + Fumarate  (cytosol)
   Genes: BPNJPA_05030

canavanine biosynthesis
1. L-Citrulline:L-aspartate ligase (AMP-forming), EC 6.3.4.5
   ATP + L-Aspartate + Citrulline → 2 H+ + AMP + PPi + L-Argininosuccinate  (cytosol)
   Genes: BPNJPA_09945
2. 2-(Nomega-L-arginino)succinate arginine-lyase (fumarate-forming), EC 4.3.2.1
   L-Argininosuccinate ⇌ L-Arginine + Fumarate  (cytosol)
   Genes: BPNJPA_05030

mevalonate pathway II (archaea)
1. Isopentenyl-diphosphate delta3-delta2-isomerase, EC 5.3.3.2
   Isopentenyldiphosphate ⇌ DMAPP  (cytosol)
2. Isopentenyl phosphate isomerase, EC 5.3.3.2
   Isopentenyl phosphate ⇌ DMAP  (cytosol)

isoprene biosynthesis II (engineered)
1. Isopentenyl-diphosphate delta3-delta2-isomerase, EC 5.3.3.2
   Isopentenyldiphosphate ⇌ DMAPP  (cytosol)
2. Isopentenyl phosphate isomerase, EC 5.3.3.2
   Isopentenyl phosphate ⇌ DMAP  (cytosol)

mevalonate pathway III (archaea)
1. Isopentenyl-diphosphate delta3-delta2-isomerase, EC 5.3.3.2
   Isopentenyldiphosphate ⇌ DMAPP  (cytosol)
2. Isopentenyl phosphate isomerase, EC 5.3.3.2
   Isopentenyl phosphate ⇌ DMAP  (cytosol)

mevalonate pathway IV (archaea)
1. Isopentenyl-diphosphate delta3-delta2-isomerase, EC 5.3.3.2
   Isopentenyldiphosphate ⇌ DMAPP  (cytosol)
2. Isopentenyl phosphate isomerase, EC 5.3.3.2
   Isopentenyl phosphate ⇌ DMAP  (cytosol)

mevalonate pathway I
1. Isopentenyl-diphosphate delta3-delta2-isomerase, EC 5.3.3.2
   Isopentenyldiphosphate ⇌ DMAPP  (cytosol)
2. Isopentenyl phosphate isomerase, EC 5.3.3.2
   Isopentenyl phosphate ⇌ DMAP  (cytosol)

pyruvate fermentation to butanol II (engineered)
1. butanal:NAD+ oxidoreductase (CoA-acylating), EC 1.2.1.57
   NAD + CoA + Butanal ⇌ H+ + NADH + Butyryl-CoA  (cytosol)
   Genes: BPNJPA_00800 or BPNJPA_09015
2. butanal:NADP+ oxidoreductase (CoA-acylating), EC 1.2.1.57
   NADP + CoA + Butanal ⇌ H+ + NADPH + Butyryl-CoA  (cytosol)
   Genes: BPNJPA_00800 or BPNJPA_09015

LWP-GS
1. 5,10-methylenetetrahydrofolate:NADP+ oxidoreductase, EC 1.5.1.5
   NADP + 5-10-Methylenetetrahydrofolate ⇌ NADPH + 5-10-Methenyltetrahydrofolate  (cytosol)
   Genes: BPNJPA_09025
2. 5,10-Methenyltetrahydrofolate 5-hydrolase(decyclizing), EC 3.5.4.9
   H2O + 5-10-Methenyltetrahydrofolate ⇌ H+ + 10-Formyltetrahydrofolate  (cytosol)
   Genes: BPNJPA_09025

formate assimilation into 5,10-methylenetetrahydrofolate
1. 5,10-methylenetetrahydrofolate:NADP+ oxidoreductase, EC 1.5.1.5
   NADP + 5-10-Methylenetetrahydrofolate ⇌ NADPH + 5-10-Methenyltetrahydrofolate  (cytosol)
   Genes: BPNJPA_09025
2. 5,10-Methenyltetrahydrofolate 5-hydrolase(decyclizing), EC 3.5.4.9
   H2O + 5-10-Methenyltetrahydrofolate ⇌ H+ + 10-Formyltetrahydrofolate  (cytosol)
   Genes: BPNJPA_09025

formaldehyde oxidation VII (THF pathway)
1. 5,10-methylenetetrahydrofolate:NADP+ oxidoreductase, EC 1.5.1.5
   NADP + 5-10-Methylenetetrahydrofolate ⇌ NADPH + 5-10-Methenyltetrahydrofolate  (cytosol)
   Genes: BPNJPA_09025
2. 5,10-Methenyltetrahydrofolate 5-hydrolase(decyclizing), EC 3.5.4.9
   H2O + 5-10-Methenyltetrahydrofolate ⇌ H+ + 10-Formyltetrahydrofolate  (cytosol)
   Genes: BPNJPA_09025

adenine salvage
1. Adenine aminohydrolase, EC 3.5.4.2
   H+ + H2O + Adenine → NH3 + HYXN  (cytosol)
   Genes: BPNJPA_04560

4-hydroxymandelate degradation
1. 4-hydroxybenzaldehyde:NAD+ oxidoreductase, EC 1.2.1.28
   H2O + NAD + p-Hydroxybenzaldehyde ⇌ 2 H+ + NADH + 4-Hydroxybenzoate  (cytosol)
2. 3-hydroxybenzaldehyde:NAD+ oxidoreductase, EC 1.2.1.28
   H2O + NAD + 3-Hydroxybenzaldehyde ⇌ 2 H+ + NADH + 3-Hydroxybenzoate  (cytosol)

4-hydroxybenzoate biosynthesis IV (plants)
1. 4-hydroxybenzaldehyde:NAD+ oxidoreductase, EC 1.2.1.28
   H2O + NAD + p-Hydroxybenzaldehyde ⇌ 2 H+ + NADH + 4-Hydroxybenzoate  (cytosol)
2. 3-hydroxybenzaldehyde:NAD+ oxidoreductase, EC 1.2.1.28
   H2O + NAD + 3-Hydroxybenzaldehyde ⇌ 2 H+ + NADH + 3-Hydroxybenzoate  (cytosol)

mevalonate degradation
1. (S)-3-hydroxy-3-methylglutaryl-CoA acetoacetate-lyase (acetyl-CoA-forming), EC 4.1.3.4
   HMG-CoA → Acetyl-CoA + Acetoacetate  (cytosol)
2. 3-hydroxy-3-(4-methylpent-3-en-1-yl)glutaryl-CoA acetate-lyase (7-methyl-3-oxooct-6-enoyl-CoA-forming), EC 4.1.3.4
   3-Hydroxy-3-(4-methylpent-3-en-1-yl)glutaryl-CoA ⇌ Acetate + 7-Methyl-3-oxo-6-octenoyl-CoA  (cytosol)

ketogenesis
1. (S)-3-hydroxy-3-methylglutaryl-CoA acetoacetate-lyase (acetyl-CoA-forming), EC 4.1.3.4
   HMG-CoA → Acetyl-CoA + Acetoacetate  (cytosol)
2. 3-hydroxy-3-(4-methylpent-3-en-1-yl)glutaryl-CoA acetate-lyase (7-methyl-3-oxooct-6-enoyl-CoA-forming), EC 4.1.3.4
   3-Hydroxy-3-(4-methylpent-3-en-1-yl)glutaryl-CoA ⇌ Acetate + 7-Methyl-3-oxo-6-octenoyl-CoA  (cytosol)

D-xylose degradation IV
1. D-Glycerate:NAD+ 2-oxidoreductase, EC 1.1.1.81
   NAD + Glycerate ⇌ H+ + NADH + Hydroxypyruvate  (cytosol)
   Genes: BPNJPA_06635
2. D-Xylonate hydro-lyase, EC 4.2.1.82
   D-Xylonate → H2O + 2-Dehydro-3-deoxy-D-xylonate  (cytosol)
   Genes: BPNJPA_06200 or BPNJPA_09130

L-arabinose degradation IV
1. D-Glycerate:NAD+ 2-oxidoreductase, EC 1.1.1.81
   NAD + Glycerate ⇌ H+ + NADH + Hydroxypyruvate  (cytosol)
   Genes: BPNJPA_06635
2. L-Arabinonate hydro-lyase, EC 4.2.1.25
   L-Arabinonate → H2O + 2-Dehydro-3-deoxy-L-pentonate  (cytosol)
   Genes: BPNJPA_06200 or BPNJPA_09130

L-serine biosynthesis II
1. D-Glycerate:NAD+ 2-oxidoreductase, EC 1.1.1.81
   NAD + Glycerate ⇌ H+ + NADH + Hydroxypyruvate  (cytosol)
   Genes: BPNJPA_06635
2. D-Glycerate:NADP+ 2-oxidoreductase, EC 1.1.1.81
   NADP + Glycerate ⇌ H+ + NADPH + Hydroxypyruvate  (cytosol)
   Genes: BPNJPA_06635

L-citrulline degradation
1. Carbamoyl-phosphate:L-ornithine carbamoyltransferase, EC 2.1.3.3
   Carbamoylphosphate + Ornithine → H+ + Phosphate + Citrulline  (cytosol)

L-ornithine degradation II (Stickland reaction)
1. Carbamoyl-phosphate:L-ornithine carbamoyltransferase, EC 2.1.3.3
   Carbamoylphosphate + Ornithine → H+ + Phosphate + Citrulline  (cytosol)

4-nitrotoluene degradation I
1. Benzaldehyde:NAD+ oxidoreductase, EC 1.2.1.28
   H2O + NAD + Benzaldehyde ⇌ 2 H+ + NADH + Benzoate  (cytosol)
   Genes: BPNJPA_01710 or BPNJPA_01715 or BPNJPA_14555
2. 3,4-Dihydroxyphenylacetaldehyde:NAD+ oxidoreductase, EC 1.2.1.3, 1.1.1.70
   H2O + NAD + Protocatechuatealdehyde ⇌ 2 H+ + NADH + Homoprotocatechuate  (cytosol)
   Genes: BPNJPA_01710 or BPNJPA_01715 or BPNJPA_14555

p-cymene degradation to p-cumate
1. Benzaldehyde:NAD+ oxidoreductase, EC 1.2.1.28
   H2O + NAD + Benzaldehyde ⇌ 2 H+ + NADH + Benzoate  (cytosol)
   Genes: BPNJPA_01710 or BPNJPA_01715 or BPNJPA_14555
2. 3,4-Dihydroxyphenylacetaldehyde:NAD+ oxidoreductase, EC 1.2.1.3, 1.1.1.70
   H2O + NAD + Protocatechuatealdehyde ⇌ 2 H+ + NADH + Homoprotocatechuate  (cytosol)
   Genes: BPNJPA_01710 or BPNJPA_01715 or BPNJPA_14555

(-)-dehydrodiconiferyl alcohol degradation
1. Benzaldehyde:NAD+ oxidoreductase, EC 1.2.1.28
   H2O + NAD + Benzaldehyde ⇌ 2 H+ + NADH + Benzoate  (cytosol)
   Genes: BPNJPA_01710 or BPNJPA_01715 or BPNJPA_14555
2. 3,4-Dihydroxyphenylacetaldehyde:NAD+ oxidoreductase, EC 1.2.1.3, 1.1.1.70
   H2O + NAD + Protocatechuatealdehyde ⇌ 2 H+ + NADH + Homoprotocatechuate  (cytosol)
   Genes: BPNJPA_01710 or BPNJPA_01715 or BPNJPA_14555

L-rhamnose degradation II
1. (S)-lactaldehyde:NAD+ oxidoreductase, EC 1.2.1.21
   H2O + NAD + L-Lactaldehyde → 2 H+ + NADH + L-Lactate  (cytosol)
   Genes: BPNJPA_01710 or BPNJPA_01715 or BPNJPA_14555

L-lactaldehyde degradation (aerobic)
1. (S)-lactaldehyde:NAD+ oxidoreductase, EC 1.2.1.21
   H2O + NAD + L-Lactaldehyde → 2 H+ + NADH + L-Lactate  (cytosol)
   Genes: BPNJPA_01710 or BPNJPA_01715 or BPNJPA_14555

lactate biosynthesis (archaea)
1. L-Fuculose-1-phosphate lactaldehyde-lyase, EC 4.1.2.17
   L-Fuculose1-phosphate ⇌ Glycerone-phosphate + L-Lactaldehyde  (cytosol)
   Genes: BPNJPA_12540
2. (S)-lactaldehyde:NAD+ oxidoreductase, EC 1.2.1.21
   H2O + NAD + L-Lactaldehyde → 2 H+ + NADH + L-Lactate  (cytosol)
   Genes: BPNJPA_01710 or BPNJPA_01715 or BPNJPA_14555

aminopropanol phosphate biosynthesis II
1. L-Threonine:NAD+ oxidoreductase, EC 1.1.1.103
   NAD + L-Threonine → H+ + NADH + L-2-Amino-acetoacetate  (cytosol)
   Genes: BPNJPA_00800 or BPNJPA_01710 or BPNJPA_01715 or BPNJPA_07535 or BPNJPA_09015 or BPNJPA_12475 or BPNJPA_14555
2. (R)-1-Aminopropan-2-ol:NAD+ oxidoreductase, EC 1.1.1.75
   NAD + 1-Aminopropan-2-ol ⇌ H+ + NADH + Aminoacetone  (cytosol)
   Genes: BPNJPA_05270 or BPNJPA_14010

L-threonine degradation III (to methylglyoxal)
1. L-Threonine:NAD+ oxidoreductase, EC 1.1.1.103
   NAD + L-Threonine → H+ + NADH + L-2-Amino-acetoacetate  (cytosol)
   Genes: BPNJPA_00800 or BPNJPA_01710 or BPNJPA_01715 or BPNJPA_07535 or BPNJPA_09015 or BPNJPA_12475 or BPNJPA_14555

L-threonine degradation II
1. L-Threonine:NAD+ oxidoreductase, EC 1.1.1.103
   NAD + L-Threonine → H+ + NADH + L-2-Amino-acetoacetate  (cytosol)
   Genes: BPNJPA_00800 or BPNJPA_01710 or BPNJPA_01715 or BPNJPA_07535 or BPNJPA_09015 or BPNJPA_12475 or BPNJPA_14555

L-threonine biosynthesis
1. O-phospho-L-homoserine phosphate-lyase (adding water;L-threonine-forming), EC 4.2.3.1
   H2O + O-Phospho-L-homoserine ⇌ Phosphate + L-Threonine  (cytosol)
   Genes: BPNJPA_05045 or BPNJPA_05055
2. O-Phospho-4-hydroxy-L-threonine phospho-lyase (adding water), EC 4.2.3.1
   H2O + 4-(Phosphonooxy)-threonine ⇌ Phosphate + 4-Hydroxy-L-threonine  (cytosol)
   Genes: BPNJPA_05045 or BPNJPA_05055

UDP-beta-L-arabinose biosynthesis I (from UDP-alpha-D-xylose)
1. UDP-L-arabinose 4-epimerase, EC 5.1.3.5
   UDP-L-arabinose ⇌ UDP-xylose  (cytosol)
   Genes: BPNJPA_06385

Rapoport-Luebering glycolytic shunt
1. 2,3-bisphospho-D-glycerate 2-phosphohydrolase, EC 5.4.2.11, 3.1.3.13
   H2O + DPG → 2 H+ + Phosphate + 3-Phosphoglycerate  (cytosol)
   Genes: BPNJPA_10385
2. 2-Phospho-D-glycerate 2,3-phosphomutase, EC 5.4.2.12
   2-Phospho-D-glycerate ⇌ 3-Phosphoglycerate  (cytosol)
   Genes: BPNJPA_06155 or BPNJPA_10385

pentose phosphate pathway (partial)
1. D-Ribulose-5-phosphate 3-epimerase, EC 5.1.3.1
   D-Ribulose5-phosphate ⇌ D-Xylulose5-phosphate  (cytosol)
   Genes: BPNJPA_04385
2. Ribulose Phosphate 3 Epimerase, EC 5.1.3.1
   L-ribulose-5-phosphate ⇌ L-Xylulose 5-phosphate  (cytosol)
   Genes: BPNJPA_04385

alginate degradation
1. ATP:2-dehydro-3-deoxy-D-gluconate 6-phosphotransferase, EC 2.7.1.178, 2.7.1.45
   ATP + 2-keto-3-deoxygluconate → H+ + ADP + 2-Keto-3-deoxy-6-phosphogluconate  (cytosol)
   Genes: BPNJPA_12330
2. ATP:2-dehydro-3-deoxy-D-gluconate 6-phosphotransferase, EC 2.7.1.178, 2.7.1.45
   ATP + 2-keto-3-deoxygluconate → H+ + ADP + 2-Dehydro-3-deoxy-D-galactonate 6-phosphate  (cytosol)
   Genes: BPNJPA_12330

myo-inositol degradation I
1. 2-Deoxy-5-keto-D-gluconic acid 6-phosphate Dihydroxyacetone phosphate-lyase, EC 4.1.2.29
   DKHP ⇌ Glycerone-phosphate + 3-Oxopropanoate  (cytosol)
   Genes: BPNJPA_01230 or BPNJPA_12325

D-arabitol degradation
1. ATP:D-xylulose 5-phosphotransferase, EC 2.7.1.17
   ATP + D-Lyxulose → H+ + ADP + D-Xylulose5-phosphate  (cytosol)
   Genes: BPNJPA_03025 or BPNJPA_12315 or BPNJPA_13040

xylitol degradation
1. ATP:D-xylulose 5-phosphotransferase, EC 2.7.1.17
   ATP + D-Lyxulose → H+ + ADP + D-Xylulose5-phosphate  (cytosol)
   Genes: BPNJPA_03025 or BPNJPA_12315 or BPNJPA_13040

D-xylose degradation I
1. ATP:D-xylulose 5-phosphotransferase, EC 2.7.1.17
   ATP + D-Lyxulose → H+ + ADP + D-Xylulose5-phosphate  (cytosol)
   Genes: BPNJPA_03025 or BPNJPA_12315 or BPNJPA_13040

L-histidine degradation III
1. 5,10-Methenyltetrahydrofolate 5-hydrolase(decyclizing), EC 3.5.4.9
   H2O + 5-10-Methenyltetrahydrofolate ⇌ H+ + 10-Formyltetrahydrofolate  (cytosol)
   Genes: BPNJPA_09025

tetrahydrofolate salvage from 5,10-methenyltetrahydrofolate
1. 5,10-Methenyltetrahydrofolate 5-hydrolase(decyclizing), EC 3.5.4.9
   H2O + 5-10-Methenyltetrahydrofolate ⇌ H+ + 10-Formyltetrahydrofolate  (cytosol)
   Genes: BPNJPA_09025

geranyl diphosphate biosynthesis
1. Dimethylallyl-diphosphate:isopentenyl-diphosphate, EC 2.5.1.1
   Isopentenyldiphosphate + DMAPP ⇌ H+ + PPi + Geranyldiphosphate  (cytosol)
   Genes: BPNJPA_06710

trans, trans-farnesyl diphosphate biosynthesis
1. Dimethylallyl-diphosphate:isopentenyl-diphosphate, EC 2.5.1.1
   Isopentenyldiphosphate + DMAPP ⇌ H+ + PPi + Geranyldiphosphate  (cytosol)
   Genes: BPNJPA_06710
2. Geranyl-diphosphate:isopentenyl-diphosphate geranyltrans-transferase, EC 2.5.1.10
   Isopentenyldiphosphate + Geranyldiphosphate → H+ + PPi + Farnesyldiphosphate  (cytosol)
   Genes: BPNJPA_06710

(3S)-linalool biosynthesis
1. Dimethylallyl-diphosphate:isopentenyl-diphosphate, EC 2.5.1.1
   Isopentenyldiphosphate + DMAPP ⇌ H+ + PPi + Geranyldiphosphate  (cytosol)
   Genes: BPNJPA_06710

linalool biosynthesis I
1. Dimethylallyl-diphosphate:isopentenyl-diphosphate, EC 2.5.1.1
   Isopentenyldiphosphate + DMAPP ⇌ H+ + PPi + Geranyldiphosphate  (cytosol)
   Genes: BPNJPA_06710

ipsdienol biosynthesis
1. Dimethylallyl-diphosphate:isopentenyl-diphosphate, EC 2.5.1.1
   Isopentenyldiphosphate + DMAPP ⇌ H+ + PPi + Geranyldiphosphate  (cytosol)
   Genes: BPNJPA_06710

viridicatumtoxin biosynthesis
1. Dimethylallyl-diphosphate:isopentenyl-diphosphate, EC 2.5.1.1
   Isopentenyldiphosphate + DMAPP ⇌ H+ + PPi + Geranyldiphosphate  (cytosol)
   Genes: BPNJPA_06710

(3R)-linalool biosynthesis
1. Dimethylallyl-diphosphate:isopentenyl-diphosphate, EC 2.5.1.1
   Isopentenyldiphosphate + DMAPP ⇌ H+ + PPi + Geranyldiphosphate  (cytosol)
   Genes: BPNJPA_06710

guanosine nucleotides degradation II
1. Guanine aminohydrolase, EC 3.5.4.3
   H+ + H2O + Guanine → NH3 + XAN  (cytosol)
   Genes: BPNJPA_10805

drosopterin and aurodrosopterin biosynthesis
1. Guanine aminohydrolase, EC 3.5.4.3
   H+ + H2O + Guanine → NH3 + XAN  (cytosol)
   Genes: BPNJPA_10805

taurine biosynthesis I
1. 3-Sulfo-L-alanine carboxy-lyase (taurine-forming), EC 4.1.1.29
   H+ + L-Cysteate → CO2 + Taurine  (cytosol)
   Genes: BPNJPA_13175

bacilysin biosynthesis
1. Chorismate pyruvatemutase, EC 5.4.99.5
   Chorismate → Prephenate  (cytosol)
   Genes: BPNJPA_08455

4-aminobenzoate biosynthesis
1. chorismate:L-glutamine aminotransferase, EC 2.6.1.85, 6.3.5.8
   L-Glutamine + Chorismate ⇌ L-Glutamate + ADC  (cytosol)
   Genes: BPNJPA_02425 and BPNJPA_02430

chloramphenicol biosynthesis
1. chorismate:L-glutamine aminotransferase, EC 2.6.1.85, 6.3.5.8
   L-Glutamine + Chorismate ⇌ L-Glutamate + ADC  (cytosol)
   Genes: BPNJPA_02425 and BPNJPA_02430

nicotinate degradation III
1. nicotinate:NADP+ 6-oxidoreductase (hydroxylating), EC 1.17.1.5, 1.5.1.13
   H+ + NADPH + 6-Hydroxynicotinate → H2O + NADP + Niacin  (cytosol)
   Genes: BPNJPA_11480 or BPNJPA_11975
2. (2R,3S)-2,3-dimethylmalate hydro-lyase (dimethylmaleate-forming), EC 4.2.1.85
   2,3-Dimethylmalate ⇌ H2O + Dimethylmaleic acid  (cytosol)
   Genes: BPNJPA_05040 and (BPNJPA_05045 or BPNJPA_05055)

3-dimethylallyl-4-hydroxybenzoate biosynthesis
1. Prephenate:NAD+ oxidoreductase(decarboxylating), EC 1.3.1.12
   NAD + Prephenate → CO2 + NADH + p-hydroxyphenylpyruvate  (cytosol)
   Genes: BPNJPA_05325

D-gluconate degradation
1. ATP:D-Gluconate 6-phosphotransferase, EC 2.7.1.12
   ATP + GLCN → H+ + ADP + 6-Phospho-D-gluconate  (cytosol)
   Genes: BPNJPA_03025 or BPNJPA_12315 or BPNJPA_13040

sorbitol biosynthesis II
1. ATP:D-Gluconate 6-phosphotransferase, EC 2.7.1.12
   ATP + GLCN → H+ + ADP + 6-Phospho-D-gluconate  (cytosol)
   Genes: BPNJPA_03025 or BPNJPA_12315 or BPNJPA_13040

propanoyl CoA degradation I
1. Propanoyl-CoA:carbon-dioxide ligase (ADP-forming), EC 6.4.1.3
   ATP + H2CO3 + Propionyl-CoA → H+ + ADP + Phosphate + D-methylmalonyl-CoA  (cytosol)
   Genes: BPNJPA_07110
2. butanoyl-CoA:carbon-dioxide ligase (ADP-forming), EC 6.4.1.3
   4 H+ + ATP + H2CO3 + Butyryl-CoA → ADP + Phosphate + Ethylmalonyl-CoA  (cytosol)
   Genes: BPNJPA_07110

pyrimidine ribonucleosides degradation
1. Uridine:phosphate alpha-D-ribosyltransferase, EC 2.4.2.2, 2.4.2.3
   Phosphate + Uridine ⇌ Uracil + Ribose 1-phosphate  (cytosol)
   Genes: BPNJPA_00405
2. 5-fluorouridine:phosphate alpha-D-ribosyltransferase, EC 2.4.2.2, 2.4.2.3
   Ribose 1-phosphate + 5-FU ⇌ Phosphate + 5-Fluorouridine  (cytosol)
   Genes: BPNJPA_00405

L-arabinose degradation II
1. L-arabinitol:NAD+ 4-oxidoreductase (L-xylulose-forming), EC 1.1.1.12
   NAD + L-Lyxitol ⇌ H+ + NADH + L-Lyxulose  (cytosol)
   Genes: BPNJPA_12635

methyl phomopsenoate biosynthesis
1. Geranyl-diphosphate:isopentenyl-diphosphate geranyltrans-transferase, EC 2.5.1.10
   Isopentenyldiphosphate + Geranyldiphosphate → H+ + PPi + Farnesyldiphosphate  (cytosol)
   Genes: BPNJPA_06710
2. trans,trans-Farnesyl-diphosphate:isopentenyl-diphosphate farnesyltranstransferase, EC 2.5.1.29
   Isopentenyldiphosphate + Farnesyldiphosphate → H+ + PPi + Geranylgeranyl diphosphate  (cytosol)
   Genes: BPNJPA_06710